Arginine and proline metabolism in Halothermothrix orenii (strain H 168 / OCM 544 / DSM 9562)
Subsystem of Path2Models BMID000000140719, a genome-scale metabolic model of Halothermothrix orenii (strain H 168 / OCM 544 / DSM 9562). It holds 36 reactions and 43 genes.
The model assigns no subsystems; reactions are grouped by the KEGG pathway of their KEGG reaction, so a group may be only a fragment of its pathway. Arrows are two-way because the pipeline did not curate directions.

1. L-Glutamate:ammonia ligase (ADP-forming) (MNXR32767_i), EC 6.3.1.2
   H(+) + L-glutamine zwitterion + ADP + phosphate ⇌ NH4(+) + ATP + L-glutamate  (intracellular)
   Genes: Hore_21290 or MetaCyc_GHB1_2204_MONOMER

2. acetyl-CoA:L-glutamate N-acetyltransferase (MNXR30582_i), EC 2.1.4.1, 2.3.1.1
   H(+) + CoA + N-acetyl-L-glutamate(2-) ⇌ acetyl-CoA(4-) + L-glutamate  (intracellular)
   Genes: Hore_02830 or MetaCyc_GHB1_306_MONOMER

3. N2-Acetyl-L-ornithine:2-oxoglutarate aminotransferase (MNXR30610_i), EC 2.6.1.11
   2-oxoglutarate + N(2)-acetyl-L-ornithine zwitterion ⇌ 2-acetamido-5-oxopentanoate + L-glutamate  (intracellular)
   Genes: Hore_02850 or MetaCyc_GHB1_308_MONOMER

4. N-acetyl-L-glutamate-5-semialdehyde:NADP+ 5-oxidoreductase (phosphrylating) (MNXR571_i), EC 1.2.1.38
   H(+) + N-acetyl-L-gamma-glutamyl phosphate(3-) + NADPH ⇌ 2-acetamido-5-oxopentanoate + NADP(+) + phosphate  (intracellular)
   Genes: Hore_02820 or MetaCyc_GHB1_305_MONOMER

5. L-Proline:NADP+ 5-oxidoreductase (MNXR55820_i), EC 1.5.1.2
   2 H(+) + (S)-1-pyrroline-5-carboxylate + NADPH ⇌ L-proline + NADP(+)  (intracellular)
   Genes: Hore_01940 or MetaCyc_GHB1_216_MONOMER

6. trans-4-Hydroxy-L-proline:NADP+ 5-oxidoreductase (MNXR3012_i), EC 1.5.1.12, 1.5.1.2
   H(+) + H(+) + NADPH + 1-pyrroline-3-hydroxy-5-carboxylate ⇌ NADP(+) + trans-4-hydroxy-L-proline zwitterion  (intracellular)
   Genes: Hore_01940

7. trans-4-Hydroxy-L-proline:NAD+ 5-oxidoreductase (MNXR3011_i), EC 1.5.1.12, 1.5.1.2
   H(+) + H(+) + NADH(2-) + 1-pyrroline-3-hydroxy-5-carboxylate ⇌ NAD(+) + trans-4-hydroxy-L-proline zwitterion  (intracellular)
   Genes: Hore_01940

8. trans-4-Hydroxy-L-proline:(acceptor) oxidoreductase (MNXR59472_i), EC 1.5.-.-, 1.5.1.12, 1.5.99.8
   H(+) + FADH2 + 1-pyrroline-3-hydroxy-5-carboxylate ⇌ trans-4-hydroxy-L-proline zwitterion + FAD  (intracellular)
   Genes: Hore_01940

9. L-Proline:NAD+ 5-oxidoreductase (MNXR4062_i), EC 1.5.1.2, 1.5.99.8
   H(+) + H(+) + NADH(2-) + (S)-1-pyrroline-5-carboxylate ⇌ L-proline + NAD(+)  (intracellular)
   Genes: Hore_01940

10. L-glutamate:NAD+ oxidoreductase (deaminating) (MNXR32818_i), EC 1.4.1.2, 1.4.1.3, 1.4.1.4
   H2O + NAD(+) + L-glutamate ⇌ H(+) + NADH(2-) + NH4(+) + 2-oxoglutarate  (intracellular)
   Genes: Hore_06470

11. putrescine:2-oxoglutarate aminotransferase (MNXR32288_i), EC 2.6.1.29, 2.6.1.82
   putrescine + 2-oxoglutarate ⇌ 4-ammoniobutanal + L-glutamate  (intracellular)
   Genes: Hore_17220

12. N2-Acetyl-L-ornithine:L-glutamate N-acetyltransferase (MNXR33559_i), EC 2.3.1.35
   L-ornithinium(1+) + N-acetyl-L-glutamate(2-) ⇌ N(2)-acetyl-L-ornithine zwitterion + L-glutamate  (intracellular)
   Genes: Hore_02830

13. N2-Acetyl-L-ornithine amidohydrolase (MNXR437_i), EC 3.5.1.14, 3.5.1.16
   H2O + N(2)-acetyl-L-ornithine zwitterion ⇌ L-ornithinium(1+) + acetate  (intracellular)
   Genes: Hore_02830 or MetaCyc_GHB1_131_MONOMER

14. Carbamoyl-phosphate:L-ornithine carbamoyltransferase (MNXR3940_i), EC 2.1.3.3
   H(+) + L-citrulline zwitterion + phosphate ⇌ L-ornithinium(1+) + carbamoyl phosphate(2-)  (intracellular)
   Genes: Hore_06660 or MetaCyc_GHB1_702_MONOMER

15. L-Ornithine:2-oxo-acid aminotransferase (MNXR32762_i), EC 2.6.1.13
   L-ornithinium(1+) + 2-oxoglutarate ⇌ L-glutamic 5-semialdehyde zwitterion + L-glutamate  (intracellular)

16. L-glutamate-5-semialdehyde:NADP+ 5-oxidoreductase (phosphorylating) (MNXR2454_i), EC 1.2.1.41
   H(+) + L-gamma-glutamyl phosphate(2-) + NADPH ⇌ L-glutamic 5-semialdehyde zwitterion + NADP(+) + phosphate  (intracellular)
   Genes: Hore_01930 or MetaCyc_GHB1_215_MONOMER

17. R03314 (MNXR2453_i)
   H(+) + H2O + (S)-1-pyrroline-5-carboxylate ⇌ L-glutamic 5-semialdehyde zwitterion  (intracellular)

18. L-Arginine,NADPH:oxygen oxidoreductase (nitric-oxide-forming) (MNXR7577_i), EC 1.14.13.165, 1.14.13.39
   4 H2O + 2 L-citrulline zwitterion + 2 nitric oxide + 3 NADP(+) ⇌ H(+) + 4 dioxygen + 3 NADPH + 2 L-argininium(1+)  (intracellular)
   Genes: Hore_06650

19. 2-(Nomega-L-arginino)succinate arginine-lyase (fumarate-forming) (MNXR782_i), EC 4.3.2.1
   L-argininium(1+) + fumarate(2-) ⇌ (N(omega)-L-arginino)succinate(1-)  (intracellular)
   Genes: Hore_02920 or MetaCyc_GHB1_315_MONOMER

20. L-Citrulline:L-aspartate ligase (AMP-forming) (MNXR783_i), EC 6.3.4.5
   H(+) + diphosphate(3-) + AMP + (N(omega)-L-arginino)succinate(1-) ⇌ L-citrulline zwitterion + ATP + L-aspartate(1-)  (intracellular)
   Genes: Hore_02900 or MetaCyc_GHB1_313_MONOMER

21. L-Arginine iminohydrolase (MNXR777_i), EC 3.5.3.15, 3.5.3.6
   H2O + L-argininium(1+) ⇌ NH4(+) + L-citrulline zwitterion  (intracellular)
   Genes: Hore_06650 or MetaCyc_GHB1_701_MONOMER

22. ATP:carbamate phosphotransferase (MNXR1064_i), EC 2.7.2.2
   2 H(+) + carbamoyl phosphate(2-) + ADP ⇌ CO(2) + NH4(+) + ATP  (intracellular)
   Genes: Hore_06680 or MetaCyc_GHB1_704_MONOMER

23. Carbon-dioxide:ammonia ligase (ADP-forming,carbamate-phosphorylating) (MNXR6370_i), EC 6.3.4.16
   3 H(+) + carbamoyl phosphate(2-) + 2 ADP + phosphate ⇌ CO(2) + NH4(+) + H2O + 2 ATP  (intracellular)
   Genes: Hore_06680

24. N-Carbamoylsarcosine amidohydrolase (MNXR6051_i), EC 3.5.1.59
   2 H(+) + N-carbamoylsarcosinate + H2O ⇌ CO(2) + NH4(+) + sarcosine  (intracellular)

25. L-Glutamine amidohydrolase (MNXR32746_i), EC 1.4.1.13, 1.4.7.1, 3.5.1.2, 3.5.1.38, 4.3.3.6, 6.3.5.4, 6.3.5.5
   H2O + L-glutamine zwitterion ⇌ NH4(+) + L-glutamate  (intracellular)
   Genes: Hore_21290 or MetaCyc_GHB1_311_MONOMER or MetaCyc_GHB1_312_MONOMER or MetaCyc_GHB1_683_MONOMER or MetaCyc_GHB1_1693_MONOMER or MetaCyc_GHB1_1694_MONOMER or MetaCyc_GHB1_1695_MONOMER or MetaCyc_GHB1_1709_MONOMER or MetaCyc_GHB1_1795_MONOMER or MetaCyc_GHB1_2317_MONOMER

26. ATP:L-glutamate 5-phosphotransferase (MNXR32778_i), EC 2.7.2.11
   ATP + L-glutamate ⇌ L-gamma-glutamyl phosphate(2-) + ADP  (intracellular)
   Genes: Hore_01920 or MetaCyc_GHB1_214_MONOMER

27. L-Glutamate:NADP+ oxidoreductase (deaminating) (MNXR33333_i), EC 1.4.1.13, 1.4.1.2, 1.4.1.3, 1.4.1.4
   H2O + NADP(+) + L-glutamate ⇌ H(+) + NH4(+) + 2-oxoglutarate + NADPH  (intracellular)
   Genes: Hore_06470 or MetaCyc_GHB1_683_MONOMER or MetaCyc_GHB1_1693_MONOMER or MetaCyc_GHB1_1694_MONOMER or MetaCyc_GHB1_1695_MONOMER or MetaCyc_GHB1_1709_MONOMER or MetaCyc_GHB1_1795_MONOMER

28. N2-(D-1,3-dicarboxypropyl)-L-arginine:NADP+ oxidoreductase (L-arginine-forming) (MNXR3851_i), EC 1.5.1.19
   H2O + D-nopalinate(1-) + NADP(+) ⇌ H(+) + 2-oxoglutarate + NADPH + L-argininium(1+)  (intracellular)
   Genes: MetaCyc_GHB1_1019_MONOMER

29. ATP:L-arginine Nomega-phosphotransferase (MNXR6096_i), EC 2.7.3.3
   H(+) + N(omega)-phosphonato-L-arginine + ADP ⇌ ATP + L-argininium(1+)  (intracellular)
   Genes: Hore_00860 or MetaCyc_GHB1_107_MONOMER

30. L-Arginine amidinohydrolase (MNXR780_i), EC 3.5.3.1
   H2O + L-argininium(1+) ⇌ L-ornithinium(1+) + urea  (intracellular)

31. Creatinine iminohydrolase (MNXR5481_i), EC 3.5.4.1, 3.5.4.21
   H(+) + creatinine + H2O ⇌ NH4(+) + N-methylhydantoin  (intracellular)

32. N-Methylimidazolidine-2,4-dione amidohydrolase (ATP-hydrolysing) (MNXR6117_i), EC 3.5.2.14
   2 H(+) + N-carbamoylsarcosinate + ADP + phosphate ⇌ N-methylhydantoin + 2 H2O + ATP  (intracellular)
   Genes: MetaCyc_GHB1_2321_MONOMER

33. 4-Guanidinobutanamide amidohydrolase (MNXR55041_i), EC 3.5.1.4
   H2O + 4-guanidiniumylbutanamide(1+) ⇌ 4-guanidinobutanoic acid zwitterion + NH4(+)  (intracellular)
   Genes: MetaCyc_GHB1_256_MONOMER

34. (S)-1-pyrroline-5-carboxylate:NAD+ oxidoreductase (MNXR32068_i), EC 1.5.1.-, 1.5.1.12
   2 H2O + (S)-1-pyrroline-5-carboxylate + NAD(+) ⇌ H(+) + NADH(2-) + L-glutamate  (intracellular)

35. L-proline:(acceptor) oxidoreductase (MNXR56693_i), EC 1.5.99.8
   H(+) + AH2 + (S)-1-pyrroline-5-carboxylate ⇌ L-proline + an oxidized electron acceptor  (intracellular)
   Genes: Hore_01940

36. ATP:N-acetyl-L-glutamate 5-phosphotransferase (MNXR382_i), EC 2.7.2.8
   ATP + N-acetyl-L-glutamate(2-) ⇌ N-acetyl-L-gamma-glutamyl phosphate(3-) + ADP  (intracellular)
   Genes: Hore_02840 or MetaCyc_GHB1_307_MONOMER